Cardiolipin Biosynthesis CL(12:0/13:0/i-18:0/i-18:0) (SMP0189872)

Organism: Homo sapiens
Category: Metabolite Pathway / Metabolic

Description
Cardiolipin (CL) is an important component of the inner mitochondrial membrane where it constitutes about 20% of the total lipid composition. It is essential for the optimal function of numerous enzymes that are involved in mitochondrial energy metabolism (Wikipedia). Cardiolipin biosynthesis occurs mainly in the mitochondria, but there also exists an alternative synthesis route for CDP-diacylglycerol that takes place in the endoplasmic reticulum. This second route may supplement this pathway. All membrane-localized enzymes are coloured dark green in the image. First, dihydroxyacetone phosphate (or glycerone phosphate) from glycolysis is used by the cytosolic enzyme glycerol-3-phosphate dehydrogenase [NAD(+)] to synthesize sn-glycerol 3-phosphate. Second, the mitochondrial outer membrane enzyme glycerol-3-phosphate acyltransferase esterifies an acyl-group to the sn-1 position of sn-glycerol 3-phosphate to form 1-acyl-sn-glycerol 3-phosphate (lysophosphatidic acid or LPA). Third, the enzyme 1-acyl-sn-glycerol-3-phosphate acyltransferase converts LPA into phosphatidic acid (PA or 1,2-diacyl-sn-glycerol 3-phosphate) by esterifying an acyl-group to the sn-2 position of the glycerol backbone. PA is then transferred to the inner mitochondrial membrane to continue cardiolipin synthesis. Fourth, magnesium-dependent phosphatidate cytidylyltransferase catalyzes the conversion of PA into CDP-diacylglycerol. Fifth, CDP-diacylglycerol--glycerol-3-phosphate 3-phosphatidyltransferase synthesizes phosphatidylglycerophosphate (PGP). Sixth, phosphatidylglycerophosphatase and protein-tyrosine phosphatase dephosphorylates PGP to form phosphatidylglycerol (PG). Last, cardiolipin synthase catalyzes the synthesis of cardiolipin by transferring a phosphatidyl group from a second CDP-diacylglycerol to PG. It requires a divalent metal cation cofactor.

Proteins
Glycerol-3-phosphate dehydrogenase [NAD(+)], cytoplasmic (GPD1, P21695); 1-Acyl-sn-glycerol-3-phosphate acyltransferase epsilon (AGPAT5, Q9NUQ2); Phosphatidate cytidylyltransferase 2 (CDS2, O95674); CDP-diacylglycerol--glycerol-3-phosphate 3-phosphatidyltransferase, mitochondrial (PGS1, Q32NB8); Phosphatidylglycerophosphatase and protein-tyrosine phosphatase 1 (PTPMT1, Q8WUK0); Cardiolipin synthase (CRLS1, Q9UJA2); Glycerol-3-phosphate acyltransferase

Genes in the diagram
GPAM

Metabolites
CDP-DG(i-18:0/i-18:0); Coenzyme A; Cytidine monophosphate; Cytidine triphosphate; Dihydroxyacetone phosphate; Glycerol 3-phosphate; Hydrogen Ion; Lauroyl-CoA; LysoPA(12:0/0:0); NAD; NADH; PG(16:0/16:0); Phosphate; Pyrophosphate; Tridecanoyl-CoA; Water

Reactions among these elements
1. Dihydroxyacetone phosphate + NADH => Glycerol 3-phosphate + NAD; catalysed by Glycerol-3-phosphate dehydrogenase [NAD(+)], cytoplasmic (GPD1)
2. Lauroyl-CoA + Glycerol 3-phosphate => Coenzyme A + LysoPA(12:0/0:0); catalysed by Glycerol-3-phosphate acyltransferase (GPAM), glycerol-3-phosphate acyltransferase

References
PMID 16678169, PMID 21173190, PMID 22409430, PMID 18238778, PMID 24549054, PMID 7772607, PMID 14702039, PMID 17974005